Cardiolipin Biosynthesis CL(11:0/14:0/18:2(9Z,11Z)/a-21:0) (SMP0184052)

Organism: Homo sapiens
Category: Metabolite Pathway / Metabolic

Reactions among these elements
1. Dihydroxyacetone phosphate + NADH => Glycerol 3-phosphate + NAD; enzyme: Glycerol-3-phosphate dehydrogenase [NAD(+)], cytoplasmic (GPD1)

Proteins
Glycerol-3-phosphate dehydrogenase [NAD(+)], cytoplasmic (GPD1, P21695); 1-Acyl-sn-glycerol-3-phosphate acyltransferase epsilon (AGPAT5, Q9NUQ2); Phosphatidate cytidylyltransferase 2 (CDS2, O95674); CDP-diacylglycerol--glycerol-3-phosphate 3-phosphatidyltransferase, mitochondrial (PGS1, Q32NB8); Phosphatidylglycerophosphatase and protein-tyrosine phosphatase 1 (PTPMT1, Q8WUK0); Cardiolipin synthase (CRLS1, Q9UJA2); Glycerol-3-phosphate acyltransferase

Genes in the diagram
GPAM

Metabolites
CDP-DG(18:2(9Z,11Z)/a-21:0); Coenzyme A; Cytidine monophosphate; Cytidine triphosphate; Dihydroxyacetone phosphate; Glycerol 3-phosphate; Hydrogen Ion; NAD; NADH; PG(16:0/16:0); Phosphate; Pyrophosphate; Tetradecanoyl-CoA ; Undecanoyl-CoA; Water

Description
Cardiolipin (CL) is an important component of the inner mitochondrial membrane where it constitutes about 20% of the total lipid composition. It is essential for the optimal function of numerous enzymes that are involved in mitochondrial energy metabolism (Wikipedia). Cardiolipin biosynthesis occurs mainly in the mitochondria, but there also exists an alternative synthesis route for CDP-diacylglycerol that takes place in the endoplasmic reticulum. This second route may supplement this pathway. All membrane-localized enzymes are coloured dark green in the image. First, dihydroxyacetone phosphate (or glycerone phosphate) from glycolysis is used by the cytosolic enzyme glycerol-3-phosphate dehydrogenase [NAD(+)] to synthesize sn-glycerol 3-phosphate. Second, the mitochondrial outer membrane enzyme glycerol-3-phosphate acyltransferase esterifies an acyl-group to the sn-1 position of sn-glycerol 3-phosphate to form 1-acyl-sn-glycerol 3-phosphate (lysophosphatidic acid or LPA). Third, the enzyme 1-acyl-sn-glycerol-3-phosphate acyltransferase converts LPA into phosphatidic acid (PA or 1,2-diacyl-sn-glycerol 3-phosphate) by esterifying an acyl-group to the sn-2 position of the glycerol backbone. PA is then transferred to the inner mitochondrial membrane to continue cardiolipin synthesis. Fourth, magnesium-dependent phosphatidate cytidylyltransferase catalyzes the conversion of PA into CDP-diacylglycerol. Fifth, CDP-diacylglycerol--glycerol-3-phosphate 3-phosphatidyltransferase synthesizes phosphatidylglycerophosphate (PGP). Sixth, phosphatidylglycerophosphatase and protein-tyrosine phosphatase dephosphorylates PGP to form phosphatidylglycerol (PG). Last, cardiolipin synthase catalyzes the synthesis of cardiolipin by transferring a phosphatidyl group from a second CDP-diacylglycerol to PG. It requires a divalent metal cation cofactor.

References
PMID 16678169, PMID 21173190, PMID 22409430, PMID 18238778, PMID 24549054, PMID 7772607, PMID 14702039, PMID 17974005